One subsystem of AGORA2 Streptococcus agalactiae CCUG 37740, a genome-scale metabolic model of Streptococcus agalactiae CCUG 37740, version 2.01: 23 reactions and 38 genes.

1. aldehyde dehydrogenase (aminoacetaldehyde, nad[c]), EC 1.2.1.3
   Aminoacetaldehyde + H2O + NAD+ <-> Glycine + 2 H+ + NADH  (cytosol)
   Genes: WP_000323650.1
   MetaNetX MNXR27865

2. acetate kinase, EC 2.7.2.1
   Acetate + ATP <-> Acetyl phosphate + ADP  (cytosol)
   Genes: WP_000047534.1 or SAG0063_RS116670
   MetaNetX MNXR390

3. phosphotransacetylase, EC 2.3.1.8
   Acetyl-CoA + phosphate <-> Acetyl phosphate + CoA  (cytosol)
   Genes: SAG0063_RS117980 or WP_032458816.1
   MetaNetX MNXR4502

4. acetoin dehydrogenase, EC 1.1.1.5
   (R)-Acetoin + NAD+ -> Diacetyl + H+ + NADH  (cytosol)
   Genes: SAG0063_RS120555
   MetaNetX MNXR15024

5. (R)-Acetoin racemase
   (R)-Acetoin <-> (S)-Acetoin  (cytosol)
   Genes: SAG0063_RS114405 or WP_000106178.1 or SAG0063_RS114205

6. alcohol dehydrogenase (glycerol), EC 1.1.1.1
   D-Glyceraldehyde + H+ + NADH <-> Glycerol + NAD+  (cytosol)
   Genes: SAG0063_RS117045 or QOR44_RS07990 [WP_001200719.1] or SAG0063_RS117050
   MetaNetX MNXR68334

7. S lactate acetaldehyde lyase formate forming
   L-lactate -> Acetaldehyde + Formate  (cytosol)
   Genes: SAG0063_RS119345

8. acetaldehyde dehydrogenase (acetylating), EC 1.2.1.10
   Acetaldehyde + CoA + NAD+ <-> Acetyl-CoA + H+ + NADH  (cytosol)
   Genes: SAG0063_RS117045
   MetaNetX MNXR353

9. Acetyl-CoA:carbon-dioxide ligase (ADP-forming), EC 6.4.1.2
   Acetyl-CoA + Carboxybiotin-carboxyl-carrier protein -> Holocarboxylase (biotin covalent bound to Lys residue of apoC) + Malonyl-CoA  (cytosol)
   Genes: SAG0063_RS115400 and SAG0063_RS115405
   MetaNetX MNXR48676

10. L-Lactate dehydrogenase, irreversible
   2 Ferricytochrome c + L-lactate -> 2 Ferrocytochrome C + 2 H+ + Pyruvate  (cytosol)
   Genes: SAG0063_RS117440 or SAG0063_RS112215 or WP_000197060.1 or QOR44_RS04470 [WP_000127487.1]

11. 2-aceto-2-hydroxybutanoate synthase, EC 2.2.1.6
   2-Oxobutanoate + H+ + Pyruvate -> (S)-2-Aceto-2-hydroxybutanoate + CO2  (cytosol)
   Genes: alsS [WP_000140344.1]
   MetaNetX MNXR76182

12. D-Lactate Dehydrogenase, EC 1.1.1.28
   D-lactate + NAD+ <-> H+ + NADH + Pyruvate  (cytosol)
   Genes: SAG0063_RS111940 or SAG0063_RS111940
   Rhea 16372; KEGG R00704; MetaNetX MNXR101037

13. pyruvate formate lyase, EC 2.3.1.54
   CoA + Pyruvate -> Acetyl-CoA + Formate  (cytosol)
   Genes: (SAG0063_RS114950 or SAG0063_RS114090) or (SAG0063_RS114920 or SAG0063_RS111470)
   MetaNetX MNXR4175

14. L-Lactate dehydrogenase (ubiquinone), EC 1.1.2.3
   L-lactate + Ubiquinone-8 -> Pyruvate + Ubiquinol-8  (cytosol)
   Genes: SAG0063_RS112215 or SAG0063_RS117440 or WP_000197060.1 or QOR44_RS04470 [WP_000127487.1]
   MetaNetX MNXR55668

15. L-Lactate dehydrogenase (menaquinone), EC 1.1.2.3
   L-lactate + Menaquinone 8 -> Menaquinol 8 + Pyruvate  (cytosol)
   Genes: SAG0063_RS112215 or SAG0063_RS117440 or QOR44_RS04470 [WP_000127487.1] or WP_000197060.1
   MetaNetX MNXR69304

16. Malic Enzyme (NADP), EC 1.1.1.40
   L-malate + NADP+ -> CO2 + NADPH + Pyruvate  (cytosol)
   Genes: SAG0063_RS113690
   Rhea 18256; KEGG R00216; MetaNetX MNXR101443

17. phosphoenolpyruvate carboxylase, reversible, EC 4.1.1.31
   H+ + Oxaloacetate + phosphate <-> CO2 + H2O + Phosphoenolpyruvate  (cytosol)
   Genes: WP_000019267.1 or SAG0063_RS113025
   MetaNetX MNXR4381

18. Dihydroxyacetone phosphotransferase, EC 2.7.1.121
   glycerone + Phosphoenolpyruvate -> Dihydroxyacetone phosphate + Pyruvate  (cytosol)
   Genes: SAG0063_RS118760 or SAG0063_RS118760 or SAG0063_RS118755 or SAG0063_RS118750
   MetaNetX MNXR1539

19. Pyrophosphate:acetate phosphotransferase
   Acetate + Diphosphate -> Acetyl phosphate + phosphate  (cytosol)
   Genes: arcC [WP_000237847.1] or WP_001074358.1 or SAG0063_RS119910 or SAG0063_RS119615
   MetaNetX MNXR8294

20. D-Lactate dehydrogenase irreversible, EC 1.1.2.4, 1.1.2.5
   2 Ferricytochrome c + D-lactate -> 2 Ferrocytochrome C + 2 H+ + Pyruvate  (cytosol)
   Genes: SAG0063_RS111940
   MetaNetX MNXR68632

21. Hydroxyacylglutathione Hydrolase, EC 3.1.2.6
   H2O + (R)-S-lactoylglutathionate(1-) -> Reduced glutathione + H+ + D-lactate  (cytosol)
   Genes: SAG0063_RS120560
   Rhea 25248; KEGG R01736; MetaNetX MNXR100353

22. Lactoylglutathione Lyase, EC 4.4.1.5
   Reduced glutathione + methylglyoxal -> (R)-S-lactoylglutathionate(1-)  (cytosol)
   Genes: SAG0063_RS113165 or gloA [WP_001116199.1]
   Rhea 19072; KEGG R02530; MetaNetX MNXR100355

23. D-lactate dehydrogenase, EC 1.1.2.4
   D-lactate + Ubiquinone-8 -> Pyruvate + Ubiquinol-8  (cytosol)
   Genes: SAG0063_RS111940
   MetaNetX MNXR69308

Genes: WP_000323650.1, SAG0063_RS117045, SAG0063_RS115400, SAG0063_RS115405, alsS, WP_000047534.1, SAG0063_RS116670, SAG0063_RS120555, SAG0063_RS114405, WP_000106178.1, SAG0063_RS114205, QOR44_RS07990, SAG0063_RS117050, SAG0063_RS118760, SAG0063_RS118755, SAG0063_RS118750, SAG0063_RS111940, SAG0063_RS120560, SAG0063_RS119345, SAG0063_RS113165, gloA, SAG0063_RS117440, SAG0063_RS112215, WP_000197060.1, QOR44_RS04470, SAG0063_RS113690, SAG0063_RS114950, SAG0063_RS114090, SAG0063_RS114920, SAG0063_RS111470, WP_000019267.1, SAG0063_RS113025, arcC, WP_001074358.1, SAG0063_RS119910, SAG0063_RS119615, SAG0063_RS117980, WP_032458816.1

Subsystem: Pyruvate metabolism